Lactobacillus brevis DmCS_003 (Tjmoutinho/Lactobacillus): Purine metabolism
Organism: Levilactobacillus brevis
55 reactions and 36 genes.
The model file names no subsystems; reactions are grouped by the subsystem or pathway that their identifiers have in BiGG, VMH, KEGG or MetaCyc, so a group may be only a fragment of its pathway.

- H2O + ATP -> ADP + Phosphate + H+ in the cytosol. ATP phosphohydrolase (protein-secreting) (EC 3.6.1.15, 3.6.1.3, 3.6.1.5), encoded by 1580__SBML_DOT2SBML_DOT__peg_._1296 or 1580__SBML_DOT2SBML_DOT__peg_._2276.
- H2O + cAMP <-> AMP + H+ in the cytosol. Adenosine 3',5'-phosphate 5'-nucleotidohydrolase (EC 3.1.4.17, 3.1.4.53), encoded by 1580__SBML_DOT2SBML_DOT__peg_._1608.
- H2O + Guanosine 3',5'-bis(diphosphate) -> PPi + GDP in the cytosol. guanosine-3',5'-bis(diphosphate) 3'-diphosphohydrolase (EC 3.1.7.2), encoded by 1580__SBML_DOT2SBML_DOT__peg_._67.
- ATP + AMP + H+ <-> 2 ADP in the cytosol. ATP:AMP phosphotransferase (EC 2.7.4.3), encoded by 1580__SBML_DOT2SBML_DOT__peg_._2661.
- 5-Hydroxy-2-oxo-4-ureido-2,5-dihydro-1H-imidazole-5-carboxylate -> CO2 + (R)-Allantoin in the cytosol. rxn04457, no gene assigned.
- H2O + cGMP <-> H+ + GMP in the cytosol. Guanosine 3',5'-cyclic phosphate 5'-nucleotidohydrolase (EC 3.1.4.17, 3.1.4.35), encoded by 1580__SBML_DOT2SBML_DOT__peg_._1608.
- NADPH + 2 H+ + GMP -> NADP + NH3 + IMP in the cytosol. inosine-5'-phosphate:NADP+ oxidoreductase (aminating) (EC 1.6.6.8, 1.7.1.7), encoded by 1580__SBML_DOT2SBML_DOT__peg_._1105.
- GTP + L-Aspartate + IMP -> Phosphate + GDP + 2 H+ + Adenylosuccinate in the cytosol. IMP:L-aspartate ligase (GDP-forming) (EC 6.3.4.4), encoded by 1580__SBML_DOT2SBML_DOT__peg_._1104.
- Adenylosuccinate <-> AMP + Fumarate in the cytosol. N6-(1,2-dicarboxyethyl)AMP AMP-lyase (fumarate-forming) (EC 4.3.2.2), encoded by 1580__SBML_DOT2SBML_DOT__peg_._1103 or 1580__SBML_DOT2SBML_DOT__peg_._1103.
- SAICAR <-> H+ + Fumarate + AICAR in the cytosol. 1-(5'-Phosphoribosyl)-5-amino-4-(N-succinocarboxamide)-imidazole AMP-lyase (EC 4.3.2.2), encoded by 1580__SBML_DOT2SBML_DOT__peg_._1103 or 1580__SBML_DOT2SBML_DOT__peg_._1103.
- H2O + IMP -> Phosphate + Inosine in the cytosol. Inosine 5'-monophosphate phosphohydrolase (EC 3.1.3.5, 3.1.3.99), encoded by 1580__SBML_DOT2SBML_DOT__peg_._1198.
- Phosphate + Inosine <-> HYXN + Ribose 1-phosphate in the cytosol. inosine:phosphate alpha-D-ribosyltransferase (EC 2.4.2.1, 2.4.2.15), encoded by 1580__SBML_DOT2SBML_DOT__peg_._846.
- PRPP + HYXN -> PPi + H+ + IMP in the cytosol. IMP:diphosphate phospho-D-ribosyltransferase (EC 2.4.2.8), encoded by 1580__SBML_DOT2SBML_DOT__peg_._2361.
- H2O + NAD + IMP <-> NADH + H+ + XMP in the cytosol. IMP:NAD+ oxidoreductase (EC 1.1.1.205), encoded by 1580__SBML_DOT2SBML_DOT__peg_._1599.
- H2O + XMP -> Phosphate + Xanthosine in the cytosol. Xanthosine 5'-phosphate phosphohydrolase (EC 3.1.3.5), encoded by 1580__SBML_DOT2SBML_DOT__peg_._1198.
- H2O + Xanthosine <-> D-Ribose + XAN in the cytosol. Xanthosine ribohydrolase (EC 3.2.2.1, 3.2.2.8), encoded by 1580__SBML_DOT2SBML_DOT__peg_._1354 or 1580__SBML_DOT2SBML_DOT__peg_._1687 or 1580__SBML_DOT2SBML_DOT__peg_._914.
- H2O + Adenosine <-> D-Ribose + Adenine in the cytosol. Adenosine ribohydrolase (EC 3.2.2.1, 3.2.2.7, 3.2.2.8), encoded by 1580__SBML_DOT2SBML_DOT__peg_._1354 or 1580__SBML_DOT2SBML_DOT__peg_._1687 or 1580__SBML_DOT2SBML_DOT__peg_._914.
- H2O + Inosine <-> D-Ribose + HYXN in the cytosol. Inosine ribohydrolase (EC 3.2.2.1, 3.2.2.2, 3.2.2.8), encoded by 1580__SBML_DOT2SBML_DOT__peg_._1354 or 1580__SBML_DOT2SBML_DOT__peg_._1687 or 1580__SBML_DOT2SBML_DOT__peg_._914.
- H2O + Guanosine <-> D-Ribose + Guanine in the cytosol. Guanosine ribohydrolase (EC 3.2.2.1, 3.2.2.8), encoded by 1580__SBML_DOT2SBML_DOT__peg_._1354 or 1580__SBML_DOT2SBML_DOT__peg_._1687 or 1580__SBML_DOT2SBML_DOT__peg_._914.
- Phosphate + Guanosine <-> Guanine + Ribose 1-phosphate in the cytosol. guanosine:phosphate alpha-D-ribosyltransferase (EC 2.4.2.1, 2.4.2.15), encoded by 1580__SBML_DOT2SBML_DOT__peg_._846.
- PRPP + Guanine -> PPi + H+ + GMP in the cytosol. GMP:diphosphate 5-phospho-alpha-D-ribosyltransferase (EC 2.4.2.22, 2.4.2.7, 2.4.2.8), encoded by 1580__SBML_DOT2SBML_DOT__peg_._2361.
- H2O + GMP -> Phosphate + Guanosine in the cytosol. Guanosine 5'-monophosphate phosphohydrolase (EC 3.1.3.5), encoded by 1580__SBML_DOT2SBML_DOT__peg_._1198.
- ATP + H+ + GMP <-> ADP + GDP in the cytosol. ATP:GMP phosphotransferase (EC 2.7.4.8), encoded by 1580__SBML_DOT2SBML_DOT__peg_._334 or 1580__SBML_DOT2SBML_DOT__peg_._334.
- Phosphate + Deoxyguanosine <-> Guanine + deoxyribose-1-phosphate in the cytosol. Deoxyguanosine:orthophosphate ribosyltransferase (EC 2.4.2.1, 2.4.2.4), encoded by 1580__SBML_DOT2SBML_DOT__peg_._846.
- H2O + H+ + Guanine <-> NH3 + XAN in the cytosol. Guanine aminohydrolase (EC 3.5.4.3), encoded by 1580__SBML_DOT2SBML_DOT__peg_._410 or 1580__SBML_DOT2SBML_DOT__peg_._1047.
- PRPP + XAN -> PPi + H+ + XMP in the cytosol. XMP:pyrophosphate phosphoribosyltransferase (EC 2.4.2.22, 2.4.2.8), encoded by 1580__SBML_DOT2SBML_DOT__peg_._2361 or 1580__SBML_DOT2SBML_DOT__peg_._809.
- Phosphate + Xanthosine <-> XAN + Ribose 1-phosphate in the cytosol. Xanthosine:orthophosphate ribosyltransferase (EC 2.4.2.-, 2.4.2.1), encoded by 1580__SBML_DOT2SBML_DOT__peg_._846.
- Phosphate + Adenosine <-> Adenine + Ribose 1-phosphate in the cytosol. Adenosine:phosphate alpha-D-ribosyltransferase (EC 2.4.2.1), encoded by 1580__SBML_DOT2SBML_DOT__peg_._846.
- PRPP + Adenine -> PPi + AMP + H+ in the cytosol. AMP:diphosphate phospho-D-ribosyltransferase (EC 2.4.2.7, 2.4.2.8), encoded by 1580__SBML_DOT2SBML_DOT__peg_._2480.
- Phosphate + Deoxyadenosine <-> Adenine + deoxyribose-1-phosphate in the cytosol. Deoxyadenosine:orthophosphate ribosyltransferase (EC 2.4.2.1), encoded by 1580__SBML_DOT2SBML_DOT__peg_._846.
- Phosphate + Deoxyinosine <-> HYXN + deoxyribose-1-phosphate in the cytosol. Deoxyinosine:orthophosphate ribosyltransferase (EC 2.4.2.1, 2.4.2.4), encoded by 1580__SBML_DOT2SBML_DOT__peg_._846.
- Phosphate + Urate-3-ribonucleoside <-> Urate + Ribose 1-phosphate in the cytosol. urate-3-ribonucleoside:phosphate D-ribosyltransferase (EC 2.4.2.16), encoded by 1580__SBML_DOT2SBML_DOT__peg_._848.
- ATP + GDP <-> ADP + GTP in the cytosol. ATP:GDP phosphotransferase (EC 2.7.4.6), encoded by 1580__SBML_DOT2SBML_DOT__peg_._13.
- H2O + AMP -> Phosphate + Adenosine in the cytosol. Adenosine 5'-monophosphate phosphohydrolase (EC 3.1.3.5), encoded by 1580__SBML_DOT2SBML_DOT__peg_._1198.
- ATP + Adenosine <-> ADP + AMP + H+ in the cytosol. ATP:adenosine 5'-phosphotransferase (EC 2.7.1.20, 2.7.1.74), encoded by 1580__SBML_DOT2SBML_DOT__peg_._407.
- H2O + H+ + Adenosine -> NH3 + Inosine in the cytosol. Adenosine aminohydrolase (EC 3.5.4.4), encoded by 1580__SBML_DOT2SBML_DOT__peg_._1047.
- ATP + IDP <-> ADP + ITP in the cytosol. ATP:IDP phosphotransferase (EC 2.7.4.6), encoded by 1580__SBML_DOT2SBML_DOT__peg_._13.
- H2O + ADPribose -> AMP + 2 H+ + ribose-5-phosphate in the cytosol. ADPribose ribophosphohydrolase (EC 3.6.1.-, 3.6.1.13, 3.6.1.21), encoded by 1580__SBML_DOT2SBML_DOT__peg_._2546.
- H2O + Ureidoglycine <-> NH3 + Ureidoglycolate in the cytosol. Ureidoglycine aminohydrolase (EC 3.5.3.-, 3.5.3.26), encoded by 1580__SBML_DOT2SBML_DOT__peg_._1770 or 1580__SBML_DOT2SBML_DOT__peg_._1772.
- ADP + trdrd -> H2O + dADP + trdox in the cytosol. 2'-Deoxyadenosine 5'-diphosphate:oxidized-thioredoxin 2'-oxidoreductase (EC 1.17.4.1), encoded by 1580__SBML_DOT2SBML_DOT__peg_._2063 and 1580__SBML_DOT2SBML_DOT__peg_._493 and 1580__SBML_DOT2SBML_DOT__peg_._494.
- ATP + H+ + dAMP <-> ADP + dADP in the cytosol. ATP:dAMP phosphotransferase (EC 2.7.4.11, 2.7.4.3), encoded by 1580__SBML_DOT2SBML_DOT__peg_._2661.
- ATP + dADP <-> ADP + dATP in the cytosol. ATP:dADP phosphotransferase (EC 2.7.4.6), encoded by 1580__SBML_DOT2SBML_DOT__peg_._13.
- ATP + GTP <-> AMP + 2 H+ + Guanosine 5'-triphosphate,3'-diphosphate in the cytosol. ATP:GTP 3'-diphosphotransferase (EC 2.7.6.5), encoded by 1580__SBML_DOT2SBML_DOT__peg_._67 or (1580__SBML_DOT2SBML_DOT__peg_._2580 or 1580__SBML_DOT2SBML_DOT__peg_._974).
- H2O + 2',3'-Cyclic AMP -> H+ + 3'-AMP in the cytosol. 2',3'-Cyclic AMP 3'-nucleotidohydrolase (EC 3.1.4.16), encoded by 1580__SBML_DOT2SBML_DOT__peg_._1684.
- H2O + 2',3'-Cyclic GMP -> H+ + Gp in the cytosol. 2',3'-Cyclic GMP 3'-nucleotidohydrolase (EC 3.1.4.16), encoded by 1580__SBML_DOT2SBML_DOT__peg_._1684.
- GDP + trdrd -> H2O + dGDP + trdox in the cytosol. 2'-Deoxyguanosine 5'-diphosphate:oxidized-thioredoxin 2'-oxidoreductase (EC 1.17.4.1), encoded by 1580__SBML_DOT2SBML_DOT__peg_._2063 and 1580__SBML_DOT2SBML_DOT__peg_._493 and 1580__SBML_DOT2SBML_DOT__peg_._494.
- ATP + H+ + dGMP <-> ADP + dGDP in the cytosol. ATP:(d)GMP phosphotransferase (EC 2.7.4.12, 2.7.4.8), encoded by 1580__SBML_DOT2SBML_DOT__peg_._334 or 1580__SBML_DOT2SBML_DOT__peg_._334.
- ATP + dGDP <-> ADP + dGTP in the cytosol. ATP:dGDP phosphotransferase (EC 2.7.4.6), encoded by 1580__SBML_DOT2SBML_DOT__peg_._13.
- ATP + CO2 + NH3 <-> ADP + 2 H+ + Carbamoylphosphate in the cytosol. ATP:carbamate phosphotransferase (EC 2.7.2.2), encoded by 1580__SBML_DOT2SBML_DOT__peg_._1560 or 1580__SBML_DOT2SBML_DOT__peg_._1771.
- H2O + 2 H+ + 5-Ureido-4-imidazole carboxylate <-> CO2 + NH3 + 5-Amino-4-imidazole carboxylate in the cytosol. rxn03323 (EC 3.5.3.-), encoded by 1580__SBML_DOT2SBML_DOT__peg_._1770 or 1580__SBML_DOT2SBML_DOT__peg_._1772.
- H2O + dGMP -> Phosphate + Deoxyguanosine in the cytosol. 2'-Deoxyguanosine 5'-monophosphate phosphohydrolase (EC 3.1.3.5), encoded by 1580__SBML_DOT2SBML_DOT__peg_._1198.
- ATP + Deoxyguanosine <-> ADP + H+ + dGMP in the cytosol. ATP:deoxyguanosine 5'-phosphotransferase (EC 2.7.1.113), encoded by ((1580__SBML_DOT2SBML_DOT__peg_._1257 or 1580__SBML_DOT2SBML_DOT__peg_._2694) and (1580__SBML_DOT2SBML_DOT__peg_._1257 or 1580__SBML_DOT2SBML_DOT__peg_._2694)) or (1580__SBML_DOT2SBML_DOT__peg_._1257 or 1580__SBML_DOT2SBML_DOT__peg_._2694).
- ATP + Deoxyadenosine <-> ADP + H+ + dAMP in the cytosol. ATP:deoxyadenosine 5'-phosphotransferase (EC 2.7.1.76), encoded by (1580__SBML_DOT2SBML_DOT__peg_._1257 or 1580__SBML_DOT2SBML_DOT__peg_._2694) and (1580__SBML_DOT2SBML_DOT__peg_._1257 or 1580__SBML_DOT2SBML_DOT__peg_._2694).
- H2O + dAMP -> Phosphate + Deoxyadenosine in the cytosol. 2'-Deoxyadenosine 5'-monophosphate phosphohydrolase (EC 3.1.3.5), encoded by 1580__SBML_DOT2SBML_DOT__peg_._1198.
- H2O + H+ + Deoxyadenosine -> NH3 + Deoxyinosine in the cytosol. Deoxyadenosine aminohydrolase (EC 3.5.4.4), encoded by 1580__SBML_DOT2SBML_DOT__peg_._1047.

Genes: 1580__SBML_DOT2SBML_DOT__peg_._2361, 1580__SBML_DOT2SBML_DOT__peg_._1296, 1580__SBML_DOT2SBML_DOT__peg_._2276, 1580__SBML_DOT2SBML_DOT__peg_._846, 1580__SBML_DOT2SBML_DOT__peg_._1103, 1580__SBML_DOT2SBML_DOT__peg_._1608, 1580__SBML_DOT2SBML_DOT__peg_._67, 1580__SBML_DOT2SBML_DOT__peg_._1105, 1580__SBML_DOT2SBML_DOT__peg_._2661, 1580__SBML_DOT2SBML_DOT__peg_._1198, 1580__SBML_DOT2SBML_DOT__peg_._1257, 1580__SBML_DOT2SBML_DOT__peg_._2694, 1580__SBML_DOT2SBML_DOT__peg_._1354, 1580__SBML_DOT2SBML_DOT__peg_._1687, 1580__SBML_DOT2SBML_DOT__peg_._914, 1580__SBML_DOT2SBML_DOT__peg_._2480, 1580__SBML_DOT2SBML_DOT__peg_._13, 1580__SBML_DOT2SBML_DOT__peg_._1104, 1580__SBML_DOT2SBML_DOT__peg_._334, 1580__SBML_DOT2SBML_DOT__peg_._809, 1580__SBML_DOT2SBML_DOT__peg_._2546, 1580__SBML_DOT2SBML_DOT__peg_._1770, 1580__SBML_DOT2SBML_DOT__peg_._1772, 1580__SBML_DOT2SBML_DOT__peg_._848, 1580__SBML_DOT2SBML_DOT__peg_._2063, 1580__SBML_DOT2SBML_DOT__peg_._493, 1580__SBML_DOT2SBML_DOT__peg_._494, 1580__SBML_DOT2SBML_DOT__peg_._2580, 1580__SBML_DOT2SBML_DOT__peg_._974, 1580__SBML_DOT2SBML_DOT__peg_._1684, 1580__SBML_DOT2SBML_DOT__peg_._1599, 1580__SBML_DOT2SBML_DOT__peg_._407, 1580__SBML_DOT2SBML_DOT__peg_._1560, 1580__SBML_DOT2SBML_DOT__peg_._1771, 1580__SBML_DOT2SBML_DOT__peg_._410, 1580__SBML_DOT2SBML_DOT__peg_._1047